A KEGG organism pathway
Organism: Chlamydia trachomatis D/SotonD6 (Prokaryotes > Bacteria > Chlamydiota > Chlamydia)
Projected from a reference pathway through KEGG orthologs, so not all of it need apply to this organism.

Reaction sequence 1
1. Pyruvate + Thiamin diphosphate => 2-(alpha-Hydroxyethyl)thiamine diphosphate. Pyruvate + Thiamin diphosphate <=> 2-(alpha-Hydroxyethyl)thiamine diphosphate + CO2 (R00014, EC 1.2.4.1). Catalysed by pyruvate dehydrogenase E1 component subunit alpha: SOTOND6_00254; pyruvate dehydrogenase E1 component subunit beta: SOTOND6_00255.
2. 2-(alpha-Hydroxyethyl)thiamine diphosphate + Enzyme N6-(lipoyl)lysine <=> [Dihydrolipoyllysine-residue acetyltransferase] S-acetyldihydrolipoyllysine + Thiamin diphosphate (R03270, EC 1.2.4.1). Catalysed by pyruvate dehydrogenase E1 component subunit alpha: SOTOND6_00254; pyruvate dehydrogenase E1 component subunit beta: SOTOND6_00255.
3. [Dihydrolipoyllysine-residue acetyltransferase] S-acetyldihydrolipoyllysine <=> Acetyl-CoA + Enzyme N6-(dihydrolipoyl)lysine. Acetyl-CoA + Enzyme N6-(dihydrolipoyl)lysine <=> CoA + [Dihydrolipoyllysine-residue acetyltransferase] S-acetyldihydrolipoyllysine (R02569, EC 2.3.1.12). Catalysed by pyruvate dehydrogenase E2 component (dihydrolipoyllysine-residue acetyltransferase): SOTOND6_00256.
- Alternative to steps 1-3: Pyruvate => Acetyl-CoA. Pyruvate + CoA + NAD+ <=> Acetyl-CoA + CO2 + NADH + H+ (R00209, EC 1.2.1.104). Catalysed by pyruvate dehydrogenase E1 component subunit alpha: SOTOND6_00254; pyruvate dehydrogenase E1 component subunit beta: SOTOND6_00255; dihydrolipoyl dehydrogenase: SOTOND6_00590; pyruvate dehydrogenase E2 component (dihydrolipoyllysine-residue acetyltransferase): SOTOND6_00256.
4. Enzyme N6-(dihydrolipoyl)lysine <=> Enzyme N6-(lipoyl)lysine. Enzyme N6-(dihydrolipoyl)lysine + NAD+ <=> Enzyme N6-(lipoyl)lysine + NADH + H+ (R07618, EC 1.8.1.4). Catalysed by dihydrolipoyl dehydrogenase: SOTOND6_00590.

Further reactions
- Oxaloacetate <=> (S)-Malate. (S)-Malate + NAD+ <=> Oxaloacetate + NADH + H+ (R00342, EC 1.1.1.37). Catalysed by malate dehydrogenase: SOTOND6_00394.
- Phosphoenolpyruvate => Pyruvate. ATP + Pyruvate <=> ADP + Phosphoenolpyruvate (R00200, EC 2.7.1.40). Catalysed by pyruvate kinase: SOTOND6_00347.
- Acetyl-CoA => Malonyl-CoA. ATP + Acetyl-CoA + HCO3- <=> ADP + Orthophosphate + Malonyl-CoA (R00742, EC 6.4.1.2). Catalysed by acetyl-CoA carboxylase, biotin carboxylase subunit: SOTOND6_00126; acetyl-CoA carboxylase carboxyl transferase subunit alpha: SOTOND6_00274; acetyl-CoA carboxylase carboxyl transferase subunit beta: SOTOND6_00302; acetyl-CoA carboxylase biotin carboxyl carrier protein: SOTOND6_00125.
- Phosphoenolpyruvate => Pyruvate. Nucleoside triphosphate + Pyruvate <=> NDP + Phosphoenolpyruvate (R02320, EC 2.7.1.40). Catalysed by pyruvate kinase: SOTOND6_00347.
- Oxaloacetate <=> Phosphoenolpyruvate. GTP + Oxaloacetate <=> GDP + Phosphoenolpyruvate + CO2 (R00431, EC 4.1.1.32). Catalysed by phosphoenolpyruvate carboxykinase (GTP): SOTOND6_00755.
- Oxaloacetate <=> Phosphoenolpyruvate. ITP + Oxaloacetate <=> IDP + Phosphoenolpyruvate + CO2 (R00726, EC 4.1.1.32). Catalysed by phosphoenolpyruvate carboxykinase (GTP): SOTOND6_00755.
- (S)-Malate <=> Fumarate. (S)-Malate <=> Fumarate + H2O (R01082, EC 4.2.1.2). Catalysed by fumarate hydratase, class II: SOTOND6_00913.

This pathway is Pyruvate metabolism - Chlamydia trachomatis D/SotonD6.
KEGG pathway ctrt00620
Class: Metabolism > Carbohydrate metabolism

Modules complete in this genome
- Pyruvate oxidation, pyruvate => acetyl-CoA (M00307)
